A KEGG organism pathway
Organism: Enterobacter sp. YSU (Prokaryotes > Bacteria > Enterobacteria > Enterobacter)
Projected from a reference pathway through KEGG orthologs, so not all of it need apply to this organism.
Only part of this genome's gene assignments is listed here.

Reaction sequence 1 (genes listed for only part of it)
(1) Palmitoyl-CoA => trans-Hexadec-2-enoyl-CoA. Palmitoyl-CoA + FAD <=> trans-Hexadec-2-enoyl-CoA + FADH2 (R01279, EC 1.3.99.-). Catalysed by acyl-CoA dehydrogenase: H2Z33_03635.
(2) trans-Hexadec-2-enoyl-CoA <=> (S)-3-Hydroxyhexadecanoyl-CoA. (S)-3-Hydroxyhexadecanoyl-CoA <=> trans-Hexadec-2-enoyl-CoA + H2O (R04738, EC 4.2.1.17). Catalysed by enoyl-CoA hydratase: H2Z33_20265; 3-hydroxyacyl-CoA dehydrogenase / enoyl-CoA hydratase / 3-hydroxybutyryl-CoA epimerase: fadJ (H2Z33_15515); 3-hydroxyacyl-CoA dehydrogenase / enoyl-CoA hydratase / 3-hydroxybutyryl-CoA epimerase / enoyl-CoA isomerase: fadB (H2Z33_08855).
(3) (S)-3-Hydroxyhexadecanoyl-CoA <=> 3-Oxopalmitoyl-CoA. (S)-3-Hydroxyhexadecanoyl-CoA + NAD+ <=> 3-Oxopalmitoyl-CoA + NADH + H+ (R04737, EC 1.1.1.35). Catalysed by 3-hydroxyacyl-CoA dehydrogenase / enoyl-CoA hydratase / 3-hydroxybutyryl-CoA epimerase: fadJ; 3-hydroxyacyl-CoA dehydrogenase / enoyl-CoA hydratase / 3-hydroxybutyryl-CoA epimerase / enoyl-CoA isomerase: fadB.
(4) 3-Oxopalmitoyl-CoA <=> Tetradecanoyl-CoA + Acetyl-CoA. Tetradecanoyl-CoA + Acetyl-CoA <=> CoA + 3-Oxopalmitoyl-CoA (R03991, EC 2.3.1.16). Catalysed by acetyl-CoA acyltransferase: fadA (H2Z33_08850), fadI (H2Z33_15510).
(5) Tetradecanoyl-CoA => trans-Tetradec-2-enoyl-CoA. Tetradecanoyl-CoA + FAD <=> trans-Tetradec-2-enoyl-CoA + FADH2 (R03990, EC 1.3.99.-). Catalysed by acyl-CoA dehydrogenase: H2Z33_03635.
(6) trans-Tetradec-2-enoyl-CoA <=> (S)-3-Hydroxytetradecanoyl-CoA. (S)-3-Hydroxytetradecanoyl-CoA <=> trans-Tetradec-2-enoyl-CoA + H2O (R04740, EC 4.2.1.17). Catalysed by enoyl-CoA hydratase: H2Z33_20265; 3-hydroxyacyl-CoA dehydrogenase / enoyl-CoA hydratase / 3-hydroxybutyryl-CoA epimerase: fadJ; 3-hydroxyacyl-CoA dehydrogenase / enoyl-CoA hydratase / 3-hydroxybutyryl-CoA epimerase / enoyl-CoA isomerase: fadB.
(7) (S)-3-Hydroxytetradecanoyl-CoA <=> 3-Oxotetradecanoyl-CoA. (S)-3-Hydroxytetradecanoyl-CoA + NAD+ <=> 3-Oxotetradecanoyl-CoA + NADH (R04739, EC 1.1.1.35). Catalysed by 3-hydroxyacyl-CoA dehydrogenase / enoyl-CoA hydratase / 3-hydroxybutyryl-CoA epimerase: fadJ; 3-hydroxyacyl-CoA dehydrogenase / enoyl-CoA hydratase / 3-hydroxybutyryl-CoA epimerase / enoyl-CoA isomerase: fadB.
(8) 3-Oxotetradecanoyl-CoA <=> Lauroyl-CoA + Acetyl-CoA. Lauroyl-CoA + Acetyl-CoA <=> CoA + 3-Oxotetradecanoyl-CoA (R03858, EC 2.3.1.16). Catalysed by acetyl-CoA acyltransferase: fadA, fadI.
(9) Lauroyl-CoA => 2-trans-Dodecenoyl-CoA. Lauroyl-CoA + FAD <=> 2-trans-Dodecenoyl-CoA + FADH2 (R03857, EC 1.3.99.-). Catalysed by acyl-CoA dehydrogenase: H2Z33_03635.
(10) 2-trans-Dodecenoyl-CoA <=> (S)-3-Hydroxydodecanoyl-CoA. (S)-3-Hydroxydodecanoyl-CoA <=> 2-trans-Dodecenoyl-CoA + H2O (R04170, EC 4.2.1.17). Catalysed by enoyl-CoA hydratase: H2Z33_20265; 3-hydroxyacyl-CoA dehydrogenase / enoyl-CoA hydratase / 3-hydroxybutyryl-CoA epimerase: fadJ; 3-hydroxyacyl-CoA dehydrogenase / enoyl-CoA hydratase / 3-hydroxybutyryl-CoA epimerase / enoyl-CoA isomerase: fadB.
(11) (S)-3-Hydroxydodecanoyl-CoA <=> 3-Oxododecanoyl-CoA. (S)-3-Hydroxydodecanoyl-CoA + NAD+ <=> 3-Oxododecanoyl-CoA + NADH + H+ (R04741, EC 1.1.1.35). Catalysed by 3-hydroxyacyl-CoA dehydrogenase / enoyl-CoA hydratase / 3-hydroxybutyryl-CoA epimerase: fadJ; 3-hydroxyacyl-CoA dehydrogenase / enoyl-CoA hydratase / 3-hydroxybutyryl-CoA epimerase / enoyl-CoA isomerase: fadB.
(12) 3-Oxododecanoyl-CoA <=> Decanoyl-CoA + Acetyl-CoA. Decanoyl-CoA + Acetyl-CoA <=> CoA + 3-Oxododecanoyl-CoA (R04742, EC 2.3.1.16). Catalysed by acetyl-CoA acyltransferase: fadA, fadI.
(13) Decanoyl-CoA => trans-Dec-2-enoyl-CoA. Decanoyl-CoA + FAD <=> trans-Dec-2-enoyl-CoA + FADH2 (R04754, EC 1.3.99.-). Catalysed by acyl-CoA dehydrogenase: H2Z33_03635.
(14) trans-Dec-2-enoyl-CoA <=> (S)-Hydroxydecanoyl-CoA. (S)-Hydroxydecanoyl-CoA <=> trans-Dec-2-enoyl-CoA + H2O (R04744, EC 4.2.1.17). Catalysed by enoyl-CoA hydratase: H2Z33_20265; 3-hydroxyacyl-CoA dehydrogenase / enoyl-CoA hydratase / 3-hydroxybutyryl-CoA epimerase: fadJ; 3-hydroxyacyl-CoA dehydrogenase / enoyl-CoA hydratase / 3-hydroxybutyryl-CoA epimerase / enoyl-CoA isomerase: fadB.
(15) (S)-Hydroxydecanoyl-CoA <=> 3-Oxodecanoyl-CoA. Reaction R04743.
(16) 3-Oxodecanoyl-CoA <=> Octanoyl-CoA + Acetyl-CoA. Octanoyl-CoA + Acetyl-CoA <=> CoA + 3-Oxodecanoyl-CoA (R03778, EC 2.3.1.16). Catalysed by acetyl-CoA acyltransferase: fadA, fadI.
(17) Octanoyl-CoA => trans-Oct-2-enoyl-CoA. Octanoyl-CoA + FAD <=> trans-Oct-2-enoyl-CoA + FADH2 (R03777, EC 1.3.99.-). Catalysed by acyl-CoA dehydrogenase: H2Z33_03635.
(18) trans-Oct-2-enoyl-CoA <=> (S)-3-Hydroxyoctanoyl-CoA. (S)-3-Hydroxyoctanoyl-CoA <=> trans-Oct-2-enoyl-CoA + H2O (R04746, EC 4.2.1.17). Catalysed by enoyl-CoA hydratase: H2Z33_20265; 3-hydroxyacyl-CoA dehydrogenase / enoyl-CoA hydratase / 3-hydroxybutyryl-CoA epimerase: fadJ; 3-hydroxyacyl-CoA dehydrogenase / enoyl-CoA hydratase / 3-hydroxybutyryl-CoA epimerase / enoyl-CoA isomerase: fadB.
(19) (S)-3-Hydroxyoctanoyl-CoA <=> 3-Oxooctanoyl-CoA. (S)-3-Hydroxyoctanoyl-CoA + NAD+ <=> 3-Oxooctanoyl-CoA + NADH + H+ (R04745, EC 1.1.1.35). Catalysed by 3-hydroxyacyl-CoA dehydrogenase / enoyl-CoA hydratase / 3-hydroxybutyryl-CoA epimerase: fadJ; 3-hydroxyacyl-CoA dehydrogenase / enoyl-CoA hydratase / 3-hydroxybutyryl-CoA epimerase / enoyl-CoA isomerase: fadB.
(20) 3-Oxooctanoyl-CoA <=> Hexanoyl-CoA + Acetyl-CoA. Hexanoyl-CoA + Acetyl-CoA <=> CoA + 3-Oxooctanoyl-CoA (R04747, EC 2.3.1.16). Catalysed by acetyl-CoA acyltransferase: fadA, fadI.
(21) Hexanoyl-CoA => trans-Hex-2-enoyl-CoA. Hexanoyl-CoA + FAD <=> trans-Hex-2-enoyl-CoA + FADH2 (R04751, EC 1.3.99.-). Catalysed by acyl-CoA dehydrogenase: H2Z33_03635.
(22) trans-Hex-2-enoyl-CoA <=> (S)-Hydroxyhexanoyl-CoA. (S)-Hydroxyhexanoyl-CoA <=> trans-Hex-2-enoyl-CoA + H2O (R04749, EC 4.2.1.17). Catalysed by enoyl-CoA hydratase: H2Z33_20265; 3-hydroxyacyl-CoA dehydrogenase / enoyl-CoA hydratase / 3-hydroxybutyryl-CoA epimerase: fadJ; 3-hydroxyacyl-CoA dehydrogenase / enoyl-CoA hydratase / 3-hydroxybutyryl-CoA epimerase / enoyl-CoA isomerase: fadB.
(23) (S)-Hydroxyhexanoyl-CoA <=> 3-Oxohexanoyl-CoA. (S)-Hydroxyhexanoyl-CoA + NAD+ <=> 3-Oxohexanoyl-CoA + NADH + H+ (R04748, EC 1.1.1.35). Catalysed by 3-hydroxyacyl-CoA dehydrogenase / enoyl-CoA hydratase / 3-hydroxybutyryl-CoA epimerase: fadJ; 3-hydroxyacyl-CoA dehydrogenase / enoyl-CoA hydratase / 3-hydroxybutyryl-CoA epimerase / enoyl-CoA isomerase: fadB.
(24) 3-Oxohexanoyl-CoA <=> Butanoyl-CoA + Acetyl-CoA. Acetyl-CoA + Butanoyl-CoA <=> CoA + 3-Oxohexanoyl-CoA (R01177, EC 2.3.1.16). Catalysed by acetyl-CoA acyltransferase: fadA, fadI.
(25) Butanoyl-CoA => Crotonoyl-CoA. Butanoyl-CoA + FAD <=> FADH2 + Crotonoyl-CoA (R01175, EC 1.3.99.-). Catalysed by acyl-CoA dehydrogenase: H2Z33_03635.
(26) Crotonoyl-CoA <=> (S)-3-Hydroxybutanoyl-CoA. (S)-3-Hydroxybutanoyl-CoA <=> Crotonoyl-CoA + H2O (R03026, EC 4.2.1.17). Catalysed by enoyl-CoA hydratase: H2Z33_20265; 3-hydroxyacyl-CoA dehydrogenase / enoyl-CoA hydratase / 3-hydroxybutyryl-CoA epimerase: fadJ; 3-hydroxyacyl-CoA dehydrogenase / enoyl-CoA hydratase / 3-hydroxybutyryl-CoA epimerase / enoyl-CoA isomerase: fadB.
(27) (S)-3-Hydroxybutanoyl-CoA <=> Acetoacetyl-CoA. (S)-3-Hydroxybutanoyl-CoA + NAD+ <=> Acetoacetyl-CoA + NADH + H+ (R01975, EC 1.1.1.35). Catalysed by 3-hydroxyacyl-CoA dehydrogenase / enoyl-CoA hydratase / 3-hydroxybutyryl-CoA epimerase: fadJ; 3-hydroxyacyl-CoA dehydrogenase / enoyl-CoA hydratase / 3-hydroxybutyryl-CoA epimerase / enoyl-CoA isomerase: fadB.
(28) Acetoacetyl-CoA <=> Acetyl-CoA. 2 Acetyl-CoA <=> CoA + Acetoacetyl-CoA (R00238, EC 2.3.1.16). Catalysed by acetyl-CoA acyltransferase: fadA, fadI.

Further reactions
* Hexadecanoic acid <=> Palmitoyl-CoA. ATP + Hexadecanoic acid + CoA <=> AMP + Palmitoyl-CoA + Diphosphate (R01280, EC 6.2.1.3). Catalysed by long-chain-fatty-acid---CoA ligase: fadD (H2Z33_17955).
* (S)-3-Hydroxybutanoyl-CoA <=> (R)-3-Hydroxybutanoyl-CoA (R03276, EC 5.1.2.3). Catalysed by 3-hydroxyacyl-CoA dehydrogenase / enoyl-CoA hydratase / 3-hydroxybutyryl-CoA epimerase: fadJ; 3-hydroxyacyl-CoA dehydrogenase / enoyl-CoA hydratase / 3-hydroxybutyryl-CoA epimerase / enoyl-CoA isomerase: fadB.
* Acyl-carrier protein + Long-chain fatty acid <=> Long-chain acyl-[acyl-carrier protein]. ATP + Long-chain fatty acid + Acyl-carrier protein <=> AMP + Diphosphate + Long-chain acyl-[acyl-carrier protein] (R01406, EC 6.2.1.20). Catalysed by acyl-[acyl-carrier-protein]-phospholipid O-acyltransferase / long-chain-fatty-acid--[acyl-carrier-protein] ligase: aas (H2Z33_13220).
* cis,cis-3,6-Dodecadienoyl-CoA <=> trans,cis-Lauro-2,6-dienoyl-CoA (R04756, EC 5.3.3.8). Catalysed by 3-hydroxyacyl-CoA dehydrogenase / enoyl-CoA hydratase / 3-hydroxybutyryl-CoA epimerase / enoyl-CoA isomerase: fadB.
* Primary alcohol <=> Aldehyde. Primary alcohol + NAD+ <=> Aldehyde + NADH + H+ (R00623, EC 1.1.1.1). Catalysed by acetaldehyde dehydrogenase / alcohol dehydrogenase: adhE (H2Z33_18530); alcohol dehydrogenase, propanol-preferring: adhP (H2Z33_19440).

This pathway is Fatty acid degradation - Enterobacter sp. YSU.
KEGG pathway enty00071
Class: Metabolism > Lipid metabolism

Modules complete in this genome
* beta-Oxidation, acyl-CoA synthesis (M00086)
* beta-Oxidation (M00087)
